One subsystem of filtered-Reactions.tbl (DriesClose/Validation-PaRMMoSaHN), a genome-scale metabolic model of an organism or community that the file does not name: 3 reactions and 2 genes.

- 2 H2O2 -> 2 H2O + O2 in the cytosol. hydrogen-peroxide:hydrogen-peroxide oxidoreductase (EC 1.11.1.6, 1.11.1.21), encoded by OCPOBL_13460 or OCPOBL_14280.
- H2O2 + Methanol -> 2 H2O + Formaldehyde in the cytosol. methanol:hydrogen-peroxide oxidoreductase (EC 1.11.1.6, 1.11.1.21), encoded by OCPOBL_13460 or OCPOBL_14280.
- 4 O2 + 2 3-Hydroxyanthranilate -> 2 H+ + 2 H2O2 + 2 O2- + Cinnavalininate in the cytosol. Hydorogen-peroxide:hydrogen-peroxide oxidoreductase (EC 1.11.1.6, 1.11.1.21), encoded by OCPOBL_13460 or OCPOBL_14280.

Subsystem: PWY2